1261066.4 (emmamglass/bacterialvaginosis_interactions): Valine, leucine and isoleucine degradation
Organism: Gardnerella vaginalis JCP8108
4 reactions and 3 genes.
The model file names no subsystems; reactions are grouped by the subsystem or pathway that their identifiers have in BiGG, VMH, KEGG or MetaCyc, so a group may be only a fragment of its pathway.
Gene identifiers with a prefix, such as gvh:HMPREF9231_0304, appear to be sequence matches in KEGG and can belong to other species.

- ATP + Propionyl-CoA + H2CO3 -> D-methylmalonyl-CoA + ADP + Phosphate + H+ in the cytosol. Propionyl-Coa Carboxylase (EC 6.4.1.3), encoded by gvh:HMPREF9231_0304 or gvg:HMPREF0421_21230.
- L-Valine + 2-Oxoglutarate <-> 3-Methyl-2-oxobutanoate + L-Glutamate in the cytosol. Valine Transaminase (EC 2.6.1.42, 2.6.1.6), encoded by gvg:HMPREF0421_20722.
- L-Isoleucine + 2-Oxoglutarate <-> 3MOP + L-Glutamate in the cytosol. Isoleucine Transaminase (EC 2.6.1.42), encoded by gvg:HMPREF0421_20722.
- L-Leucine + 2-Oxoglutarate <-> 4MOP + L-Glutamate in the cytosol. BRANCHED-CHAINAMINOTRANSFERLEU-RXN (EC 2.6.1.42, 2.6.1.6, 2.6.1.67), encoded by gvg:HMPREF0421_20722.

Genes: gvh:HMPREF9231_0304, gvg:HMPREF0421_21230, gvg:HMPREF0421_20722